One subsystem of HepG2model_modified (SysBioChalmers/EnzymeConstrained_humanModels), a genome-scale metabolic model of an organism or community that the file does not name: 17 reactions and 13 genes.

reaction | equation | compartment | EC | gene rule | PMID
Lactosylceramide 1, 3-N-Acetyl-Beta-D-Glucosaminyltransferase | LacCer pool + UDP-N-acetylglucosamine => lc3Cer + UDP | cytosol | 2.4.1.206 | B3GNT5 | -
HMR 0875 | lc3Cer + UDP-galactose => paragloboside + UDP | cytosol | 2.4.1.- | B4GALT1 or B4GALT2 or B4GALT4 or B4GALT3 | -
Neolactotetraosylceramide Alpha-2, 3-Sialyltransferase | CMP-N-acetylneuraminate + paragloboside => CMP + sialyl-3-paragloboside | cytosol | 2.4.99.10 | ST3GAL6 | -
N-Acetyllactosaminide Beta-1, 3-N-Acetylglucosaminyltransferase | paragloboside + UDP-N-acetylglucosamine => nLc5Cer + UDP | cytosol | 2.4.1.149, 2.4.1.- | B3GNT2 or B3GNT1 [B4GAT1] or B3GNT3 | -
HMR 0890 | nLc5Cer + UDP-galactose => nLc6Cer + UDP | cytosol | 2.4.1.- | B4GALT1 or B4GALT2 or B4GALT4 or B4GALT3 | -
HMR_0891 | nLc6Cer + UDP-N-acetylglucosamine => nLc7Cer + UDP | cytosol | 2.4.1.149, 2.4.1.- | B3GNT2 or B3GNT1 [B4GAT1] or B3GNT3 | -
HMR_0892 | nLc7Cer + UDP-galactose => nLc8Cer + UDP | cytosol | 2.4.1.- | - | -
HMR_0893 | GDP-L-fucose + nLc8Cer => G00084 + GDP | cytosol | 2.4.1.152, 2.4.1.65, 2.4.1.- | FUT6 | -
HMR_0894 | G00084 + GDP-L-fucose => G00085 + GDP | cytosol | 2.4.1.152, 2.4.1.65, 2.4.1.- | FUT6 | -
HMR_0895 | G00085 + GDP-L-fucose => G00086 + GDP | cytosol | 2.4.1.152, 2.4.1.65, 2.4.1.- | FUT6 | -
HMR_0898 | GDP-L-fucose + nLc6Cer => GDP + VI2Fuc-nLc6 | cytosol | 2.4.1.69 | FUT1 or FUT2 | -
HMR_0899 | GDP-L-fucose + VI2Fuc-nLc6 => G00081 + GDP | cytosol | 2.4.1.152, 2.4.1.65, 2.4.1.- | FUT6 | -
HMR_0900 | G00081 + GDP-L-fucose => G00082 + GDP | cytosol | 2.4.1.152, 2.4.1.65, 2.4.1.- | FUT6 | -
HMR 0906 | nLc6Cer + UDP-N-acetylglucosamine => G00077 + UDP | cytosol | 2.4.1.150 | GCNT2 | -
HMR 0910 | CMP-N-acetylneuraminate + nLc6Cer => CMP + VI3NeuAc-nLc6Cer | cytosol | 2.4.99.10 | ST3GAL6 | -
4-Galactosyl-N-Acetylglucosaminide 3-Alpha-L-Fucosyltransferase | GDP-L-fucose + nLc6Cer => GDP + III3Fuc-nLc6Cer | cytosol | 2.4.1.152, 2.4.1.65, 2.4.1.- | FUT6 | -
3-Galactosyl-N-Acetylglucosaminide 4-Alpha-L-Fucosyltransferase | G00040 + GDP <=> GDP-L-fucose + type I B glycolipid | cytosol | 2.4.1.65 | FUT6 | -

Subsystem: Glycosphingolipid biosynthesis-lacto and neolacto series